One subsystem of AGORA 1.03 Scardovia inopinata F0304, a genome-scale metabolic model of Scardovia inopinata F0304: 4 reactions and 2 genes.

1. Myo-inositol-1-phosphate isomerase
   1D-myo-inositol 1-phosphate(2-) <-> D-Glucose 6-phosphate  (cytosol)
   Genes: g.2728.peg.808

2. Myo-Inositol 1-Phosphatase, EC 3.1.3.25
   Water + 1D-myo-inositol 1-phosphate(2-) -> myo-inositol + hydrogenphosphate  (cytosol)
   Genes: g.2728.peg.49

3. Myo-Inositol 3-Phosphatase, EC 3.1.3.25
   Water + 1D-myo-inositol 3-phosphate(2-) -> myo-inositol + hydrogenphosphate  (cytosol)
   Genes: g.2728.peg.49

4. Myo-Inositol 4-Phosphatase, EC 3.1.3.25
   Water + 1D-myo-inositol 4-phosphate(2-) -> myo-inositol + hydrogenphosphate  (cytosol)
   Genes: g.2728.peg.49

Subsystem: Inositol phosphate metabolism